Path2Models BMID000000141076: beta-Alanine metabolism
Organism: Thermodesulfatator indicus (strain DSM 15286 / JCM 11887 / CIR29812)
3 reactions and 8 genes.
The model assigns no subsystems; reactions are grouped by the KEGG pathway of their KEGG reaction, so a group may be only a fragment of its pathway. Arrows are two-way because the pipeline did not curate directions.

reaction | equation | compartment | EC | gene rule | PMID
MNXR4895_i: S-adenosylmethioninamine:spermidine 3-aminopropyltransferase | H(+) + 5'-S-methyl-5'-thioadenosine + spermine(4+) <-> spermidine(3+) + S-adenosylmethioninaminium | intracellular | 2.5.1.16, 2.5.1.22 | Thein_0659 or Thein_1167 or MetaCyc_GI6G_673_MONOMER or MetaCyc_GI6G_1197_MONOMER | -
MNXR4088_i: (R)-Pantoate:beta-alanine ligase (AMP-forming) | H(+) + diphosphate(3-) + AMP + (R)-pantothenate <-> beta-alanine zwitterion + ATP + (R)-pantoate | intracellular | 6.3.2.1 | Thein_0298 or MetaCyc_GI6G_306_MONOMER | -
MNXR855_i: L-aspartate 1-carboxy-lyase (beta-alanine-forming) | H(+) + L-aspartate(1-) <-> CO(2) + beta-alanine zwitterion | intracellular | 4.1.1.11, 4.1.1.15 | Thein_0297 or MetaCyc_GI6G_305_MONOMER | -

Genes: Thein_0659, Thein_1167, MetaCyc_GI6G_673_MONOMER, MetaCyc_GI6G_1197_MONOMER, Thein_0298, MetaCyc_GI6G_306_MONOMER, Thein_0297, MetaCyc_GI6G_305_MONOMER